One subsystem of BTH_iAH991_w_gprs_copy (wbryant/incognito), a genome-scale metabolic model of Bacteroides thetaiotaomicron VPI-5482: 3 reactions and 3 genes.
The model file names no subsystems; reactions are grouped by the subsystem or pathway that their identifiers have in BiGG, VMH, KEGG or MetaCyc, so a group may be only a fragment of its pathway.

1. glycerate dehydrogenase
   proton + Nicotinamide adenine dinucleotide - reduced + Hydroxypyruvate ⇌ Nicotinamide adenine dinucleotide + (R)-Glycerate  (cytoplasm)
   Genes: BT_1207

2. 3-Phospho-D-glycerateNAD+ 2-oxidoreductase
   Nicotinamide adenine dinucleotide + 3-Phospho-D-glycerate ⇌ proton + Nicotinamide adenine dinucleotide - reduced + 3-Phosphohydroxypyruvate  (cytoplasm)
   Genes: BT_1152 or BT_1207

3. Threonine Aldolase
   L-Threonine ⇌ Acetaldehyde + Glycine  (cytoplasm)
   Genes: BT_1815

Genes: BT_1207, BT_1152, BT_1815

Subsystem: Glycine, serine, alanine, and threonine metabolism